# Cardiolipin Biosynthesis CL(a-13:0/a-13:0/a-15:0/i-16:0)[rac] (SMP0541428)

Organism: Bos taurus
Category: Metabolite Pathway / Metabolic
Propagated by homology from SMP0356203

## Summary
Cardiolipin (CL) is an important component of the inner mitochondrial membrane where it constitutes about 20% of the total lipid composition. It is essential for the optimal function of numerous enzymes that are involved in mitochondrial energy metabolism (Wikipedia). Cardiolipin biosynthesis occurs mainly in the mitochondria, but there also exists an alternative synthesis route for CDP-diacylglycerol that takes place in the endoplasmic reticulum. This second route may supplement this pathway. All membrane-localized enzymes are coloured dark green in the image. First, dihydroxyacetone phosphate (or glycerone phosphate) from glycolysis is used by the cytosolic enzyme glycerol-3-phosphate dehydrogenase [NAD(+)] to synthesize sn-glycerol 3-phosphate. Second, the mitochondrial outer membrane enzyme glycerol-3-phosphate acyltransferase esterifies an acyl-group to the sn-1 position of sn-glycerol 3-phosphate to form 1-acyl-sn-glycerol 3-phosphate (lysophosphatidic acid or LPA). Third, the enzyme 1-acyl-sn-glycerol-3-phosphate acyltransferase converts LPA into phosphatidic acid (PA or 1,2-diacyl-sn-glycerol 3-phosphate) by esterifying an acyl-group to the sn-2 position of the glycerol backbone. PA is then transferred to the inner mitochondrial membrane to continue cardiolipin synthesis. Fourth, magnesium-dependent phosphatidate cytidylyltransferase catalyzes the conversion of PA into CDP-diacylglycerol. Fifth, CDP-diacylglycerol--glycerol-3-phosphate 3-phosphatidyltransferase synthesizes phosphatidylglycerophosphate (PGP). Sixth, phosphatidylglycerophosphatase and protein-tyrosine phosphatase dephosphorylates PGP to form phosphatidylglycerol (PG). Last, cardiolipin synthase catalyzes the synthesis of cardiolipin by transferring a phosphatidyl group from a second CDP-diacylglycerol to PG. It requires a divalent metal cation cofactor.

## Proteins
Glycerol-3-phosphate dehydrogenase [NAD(+)], cytoplasmic (GPD1, Q5EA88); Glycerol-3-phosphate dehydrogenase [NAD(+)], cytoplasmic (GPD1, Q2HJE6); Phosphatidate cytidylyltransferase 2 (CDS2, A0JNC1); CDP-diacylglycerol--glycerol-3-phosphate 3-phosphatidyltransferase, mitochondrial (PGS1, Q2KJ28); Glycerol-3-phosphate acyltransferase; 1-Acyl-sn-glycerol-3-phosphate acyltransferase epsilon; Phosphatidylglycerophosphatase and protein-tyrosine phosphatase 1; Cardiolipin synthase

## Genes in the diagram
GPAM, AGPAT4, PTPMT1, CRLS1

## Metabolites
Anteisotridecanoyl-CoA; CDP-DG(a-13:0/a-13:0); CDP-DG(a-15:0/i-16:0); Coenzyme A; Cytidine monophosphate; Cytidine triphosphate; Dihydroxyacetone phosphate; Glycerol 3-phosphate; Hydrogen Ion; LysoPA(a-13:0/0:0); NAD; NADH; PA(a-13:0/a-13:0); PG(16:0/16:0); PGP(a-13:0/a-13:0); Phosphate; Pyrophosphate; Water

## Reactions among these elements
1. Dihydroxyacetone phosphate + NADH => Glycerol 3-phosphate + NAD; catalysed by Glycerol-3-phosphate dehydrogenase [NAD(+)], cytoplasmic (GPD1)
2. Anteisotridecanoyl-CoA + Glycerol 3-phosphate => Coenzyme A + LysoPA(a-13:0/0:0); catalysed by Glycerol-3-phosphate acyltransferase
3. LysoPA(a-13:0/0:0) + Anteisotridecanoyl-CoA => PA(a-13:0/a-13:0) + Coenzyme A; catalysed by 1-Acyl-sn-glycerol-3-phosphate acyltransferase epsilon
4. Cytidine triphosphate + PA(a-13:0/a-13:0) => Pyrophosphate + CDP-DG(a-13:0/a-13:0); catalysed by Phosphatidate cytidylyltransferase 2
5. CDP-DG(a-13:0/a-13:0) + Glycerol 3-phosphate => PGP(a-13:0/a-13:0) + Cytidine monophosphate; catalysed by CDP-diacylglycerol--glycerol-3-phosphate 3-phosphatidyltransferase, mitochondrial

## References
PMID 16305752, PMID 16276094, PMID 19393038